# Cyanoamino acid metabolism - Streptococcus pneumoniae OXC141 (serotype 3)
KEGG pathway snx00460
Organism: Streptococcus pneumoniae OXC141 (serotype 3) (Prokaryotes > Bacteria > Bacilli > Streptococcus)
The steps and any description are KEGG's general ones. This genome's genes are matched to them by orthology.
Class: Metabolism > Metabolism of other amino acids

Reactions
L-Aspartate => L-Asparagine. ATP + L-Aspartate + Ammonia <=> AMP + Diphosphate + L-Asparagine (R00483, EC 6.3.1.1). Catalysed by aspartate--ammonia ligase: asnA (SPNOXC17300).
L-Asparagine => L-Aspartate. L-Asparagine + H2O <=> L-Aspartate + Ammonia (R00485, EC 3.5.1.1). Catalysed by L-asparaginase: asnB (SPNOXC17570).
Glycine <=> L-Serine. 5,10-Methylenetetrahydrofolate + Glycine + H2O <=> Tetrahydrofolate + L-Serine (R00945, EC 2.1.2.1). Catalysed by glycine hydroxymethyltransferase: glyA (SPNOXC09220).
